Biosynthesis of amino acids - Rhizobium rhizogenes K599
KEGG pathway aro01230
Organism: Rhizobium rhizogenes K599 (Prokaryotes > Bacteria > Alphaproteobacteria > Rhizobium)
Derived from the reference map by orthology, which does not show that the pathway is active here.
Class: Pathway map

This map presents a modular architecture of the biosynthesis pathways of twenty amino acids, which may be viewed as consisting of the core part and its extensions. The core part is the KEGG module for conversion of three-carbon compounds from glyceraldehyde-3P to pyruvate, together with the pathways around serine and glycine. This KEGG module is the most conserved one in the KEGG MODULE database and is found in almost all the completely sequenced genomes. The extensions are the pathways containing the reaction modules RM001, RM033, RM032, and RM002 for biosynthesis of branched-chain amino acids (left) and basic amino acids (bottom), and the pathways for biosynthesis of histidine and aromatic amino acids (top right). It is interesting to note that the so-called essential amino acids that cannot be synthesized in human and other organisms generally appear in these extensions. Furthermore, the bottom extension of basic amino acids appears to be most divergent containing multiple pathways for lysine biosynthesis and multiple gene sets for arginine biosynthesis.

## Valine/isoleucine biosynthesis, pyruvate => valine / 2-oxobutanoate => isoleucine (module M00019, complete in this genome)
Step 1: Pyruvate => (S)-2-Acetolactate. (S)-2-Acetolactate + CO2 <=> 2 Pyruvate (R00226, EC 2.2.1.6). Catalysed by acetolactate synthase I/II/III large subunit: B0909_02450, B0909_02875; acetolactate synthase I/III small subunit: B0909_02880.
Step 2: (S)-2-Acetolactate <=> 3-Hydroxy-3-methyl-2-oxobutanoic acid (R05071, EC 1.1.1.86). Catalysed by ketol-acid reductoisomerase: B0909_02985.
Step 3: 3-Hydroxy-3-methyl-2-oxobutanoic acid => (R)-2,3-Dihydroxy-3-methylbutanoate. (R)-2,3-Dihydroxy-3-methylbutanoate + NADP+ <=> 3-Hydroxy-3-methyl-2-oxobutanoic acid + NADPH + H+ (R04440, EC 1.1.1.86). Catalysed by ketol-acid reductoisomerase: B0909_02985.
- Alternative to steps 2-3: (S)-2-Acetolactate => (R)-2,3-Dihydroxy-3-methylbutanoate. (R)-2,3-Dihydroxy-3-methylbutanoate + NADP+ <=> (S)-2-Acetolactate + NADPH + H+ (R04439, EC 1.1.1.86). Catalysed by ketol-acid reductoisomerase: B0909_02985.
Step 4: (R)-2,3-Dihydroxy-3-methylbutanoate => 3-Methyl-2-oxobutanoic acid. (R)-2,3-Dihydroxy-3-methylbutanoate <=> 3-Methyl-2-oxobutanoic acid + H2O (R04441, EC 4.2.1.9). Catalysed by dihydroxy-acid dehydratase: B0909_03425.
Step 5: 3-Methyl-2-oxobutanoic acid <=> L-Valine. L-Valine + 2-Oxoglutarate <=> 3-Methyl-2-oxobutanoic acid + L-Glutamate (R01214, EC 2.6.1.42). Catalysed by branched-chain amino acid aminotransferase: B0909_09095.
Step 6: New starting compound: 2-Oxobutanoate => (S)-2-Aceto-2-hydroxybutanoate. Pyruvate + 2-Oxobutanoate <=> (S)-2-Aceto-2-hydroxybutanoate + CO2 (R08648, EC 2.2.1.6). Catalysed by acetolactate synthase I/II/III large subunit: B0909_02450, B0909_02875; acetolactate synthase I/III small subunit: B0909_02880.
Step 7: (S)-2-Aceto-2-hydroxybutanoate <=> (R)-3-Hydroxy-3-methyl-2-oxopentanoate (R05069, EC 1.1.1.86). Catalysed by ketol-acid reductoisomerase: B0909_02985.
Step 8: (R)-3-Hydroxy-3-methyl-2-oxopentanoate => (R)-2,3-Dihydroxy-3-methylpentanoate. (R)-2,3-Dihydroxy-3-methylpentanoate + NADP+ <=> (R)-3-Hydroxy-3-methyl-2-oxopentanoate + NADPH + H+ (R05068, EC 1.1.1.86). Catalysed by ketol-acid reductoisomerase: B0909_02985.
Step 9: (R)-2,3-Dihydroxy-3-methylpentanoate => (S)-3-Methyl-2-oxopentanoic acid. (R)-2,3-Dihydroxy-3-methylpentanoate <=> (S)-3-Methyl-2-oxopentanoic acid + H2O (R05070, EC 4.2.1.9). Catalysed by dihydroxy-acid dehydratase: B0909_03425.
Step 10: (S)-3-Methyl-2-oxopentanoic acid <=> L-Isoleucine. L-Isoleucine + 2-Oxoglutarate <=> (S)-3-Methyl-2-oxopentanoic acid + L-Glutamate (R02199, EC 2.6.1.42). Catalysed by branched-chain amino acid aminotransferase: B0909_09095.

## Lysine biosynthesis, succinyl-DAP pathway, aspartate => lysine (module M00016, complete in this genome)
Step 1: L-Aspartate => 4-Phospho-L-aspartate. ATP + L-Aspartate <=> ADP + 4-Phospho-L-aspartate (R00480, EC 2.7.2.4). Catalysed by aspartate kinase: B0909_16935.
Step 2: 4-Phospho-L-aspartate => L-Aspartate 4-semialdehyde. L-Aspartate 4-semialdehyde + Orthophosphate + NADP+ <=> 4-Phospho-L-aspartate + NADPH + H+ (R02291, EC 1.2.1.11). Catalysed by aspartate-semialdehyde dehydrogenase: B0909_00480.
Step 3: L-Aspartate 4-semialdehyde => (2S,4S)-4-Hydroxy-2,3,4,5-tetrahydrodipicolinate. L-Aspartate 4-semialdehyde + Pyruvate <=> (2S,4S)-4-Hydroxy-2,3,4,5-tetrahydrodipicolinate + H2O (R10147, EC 4.3.3.7). Catalysed by 4-hydroxy-tetrahydrodipicolinate synthase: B0909_00420, B0909_08260, B0909_08960, B0909_13970, B0909_18165, B0909_18825, B0909_19370, B0909_23265.
Step 4: (2S,4S)-4-Hydroxy-2,3,4,5-tetrahydrodipicolinate => 2,3,4,5-Tetrahydrodipicolinate. 2,3,4,5-Tetrahydrodipicolinate + NAD+ + H2O <=> (2S,4S)-4-Hydroxy-2,3,4,5-tetrahydrodipicolinate + NADH + H+ (R04198, EC 1.17.1.8). Catalysed by 4-hydroxy-tetrahydrodipicolinate reductase: B0909_12580. Alternatively: 2,3,4,5-Tetrahydrodipicolinate + NADP+ + H2O <=> (2S,4S)-4-Hydroxy-2,3,4,5-tetrahydrodipicolinate + NADPH + H+ (R04199, EC 1.17.1.8). Catalysed by 4-hydroxy-tetrahydrodipicolinate reductase: B0909_12580.
Step 5: 2,3,4,5-Tetrahydrodipicolinate => N-Succinyl-2-L-amino-6-oxoheptanedioate. Succinyl-CoA + 2,3,4,5-Tetrahydrodipicolinate + H2O <=> CoA + N-Succinyl-2-L-amino-6-oxoheptanedioate (R04365, EC 2.3.1.117). Catalysed by 2,3,4,5-tetrahydropyridine-2,6-dicarboxylate N-succinyltransferase: dapD (B0909_11610).
Step 6: N-Succinyl-2-L-amino-6-oxoheptanedioate => N-Succinyl-LL-2,6-diaminoheptanedioate. N-Succinyl-LL-2,6-diaminoheptanedioate + 2-Oxoglutarate <=> N-Succinyl-2-L-amino-6-oxoheptanedioate + L-Glutamate (R04475, EC 2.6.1.17). Catalysed by acetylornithine/N-succinyldiaminopimelate aminotransferase: B0909_11310.
Step 7: N-Succinyl-LL-2,6-diaminoheptanedioate => LL-2,6-Diaminoheptanedioate. N-Succinyl-LL-2,6-diaminoheptanedioate + H2O <=> Succinate + LL-2,6-Diaminoheptanedioate (R02734, EC 3.5.1.18). Catalysed by succinyl-diaminopimelate desuccinylase: B0909_11615.
Step 8: LL-2,6-Diaminoheptanedioate <=> meso-2,6-Diaminoheptanedioate (R02735, EC 5.1.1.7). Catalysed by diaminopimelate epimerase: B0909_25510.
Step 9: meso-2,6-Diaminoheptanedioate => L-Lysine. meso-2,6-Diaminoheptanedioate <=> L-Lysine + CO2 (R00451, EC 4.1.1.20). Catalysed by diaminopimelate decarboxylase: B0909_04650, lysA (B0909_20640).

## Histidine biosynthesis, PRPP => histidine (module M00026, complete in this genome)
Step 1: 5-Phospho-alpha-D-ribose 1-diphosphate => 1-(5-Phospho-D-ribosyl)-ATP. 1-(5-Phospho-D-ribosyl)-ATP + Diphosphate <=> ATP + 5-Phospho-alpha-D-ribose 1-diphosphate (R01071, EC 2.4.2.17). Catalysed by ATP phosphoribosyltransferase: B0909_10095; ATP phosphoribosyltransferase regulatory subunit: B0909_10100.
Step 2: 1-(5-Phospho-D-ribosyl)-ATP => Phosphoribosyl-AMP. 1-(5-Phospho-D-ribosyl)-ATP + H2O <=> Phosphoribosyl-AMP + Diphosphate (R04035, EC 3.6.1.31). Catalysed by phosphoribosyl-ATP pyrophosphohydrolase: B0909_26415.
Step 3: Phosphoribosyl-AMP => 5-(5-Phospho-D-ribosylaminoformimino)-1-(5-phosphoribosyl)-imidazole-4-carboxamide. Phosphoribosyl-AMP + H2O <=> 5-(5-Phospho-D-ribosylaminoformimino)-1-(5-phosphoribosyl)-imidazole-4-carboxamide (R04037, EC 3.5.4.19). Catalysed by phosphoribosyl-AMP cyclohydrolase: B0909_04280.
Step 4: 5-(5-Phospho-D-ribosylaminoformimino)-1-(5-phosphoribosyl)-imidazole-4-carboxamide <=> N-(5'-Phospho-D-1'-ribulosylformimino)-5-amino-1-(5''-phospho-D-ribosyl)-4-imidazolecarboxamide (R04640, EC 5.3.1.16). Catalysed by phosphoribosylformimino-5-aminoimidazole carboxamide ribotide isomerase: hisA (B0909_26425).
Step 5: N-(5'-Phospho-D-1'-ribulosylformimino)-5-amino-1-(5''-phospho-D-ribosyl)-4-imidazolecarboxamide => D-erythro-1-(Imidazol-4-yl)glycerol 3-phosphate. N-(5'-Phospho-D-1'-ribulosylformimino)-5-amino-1-(5''-phospho-D-ribosyl)-4-imidazolecarboxamide + L-Glutamine <=> D-erythro-1-(Imidazol-4-yl)glycerol 3-phosphate + 1-(5'-Phosphoribosyl)-5-amino-4-imidazolecarboxamide + L-Glutamate (R04558, EC 4.3.2.10). Catalysed by imidazole glycerol-phosphate synthase subunit HisF: hisF (B0909_26420); imidazole glycerol-phosphate synthase subunit HisH: hisH (B0909_26430).
Step 6: D-erythro-1-(Imidazol-4-yl)glycerol 3-phosphate => 3-(Imidazol-4-yl)-2-oxopropyl phosphate. D-erythro-1-(Imidazol-4-yl)glycerol 3-phosphate <=> 3-(Imidazol-4-yl)-2-oxopropyl phosphate + H2O (R03457, EC 4.2.1.19). Catalysed by imidazoleglycerol-phosphate dehydratase: hisB (B0909_26440).
Step 7: 3-(Imidazol-4-yl)-2-oxopropyl phosphate => L-Histidinol phosphate. L-Histidinol phosphate + 2-Oxoglutarate <=> 3-(Imidazol-4-yl)-2-oxopropyl phosphate + L-Glutamate (R03243, EC 2.6.1.9). Catalysed by histidinol-phosphate aminotransferase: B0909_08320, B0909_20580.
Step 8: L-Histidinol phosphate => L-Histidinol. L-Histidinol phosphate + H2O <=> L-Histidinol + Orthophosphate (R03013, EC 3.1.3.15). Catalysed by histidinol-phosphatase: hisN (B0909_18625), hisN (B0909_24285).
Step 9: L-Histidinol => L-Histidinal. L-Histidinol + NAD+ <=> L-Histidinal + NADH + H+ (R03012, EC 1.1.1.23). Catalysed by histidinol dehydrogenase: hisD (B0909_10960).
Step 10: L-Histidinal => L-Histidine. L-Histidinal + H2O + NAD+ <=> L-Histidine + NADH + H+ (R01163, EC 1.1.1.23). Catalysed by histidinol dehydrogenase: hisD.

## Shikimate pathway, phosphoenolpyruvate + erythrose-4P => chorismate (module M00022, complete in this genome)
Step 1: Phosphoenolpyruvate + D-Erythrose 4-phosphate => 2-Dehydro-3-deoxy-D-arabino-heptonate 7-phosphate. Phosphoenolpyruvate + D-Erythrose 4-phosphate + H2O <=> 2-Dehydro-3-deoxy-D-arabino-heptonate 7-phosphate + Orthophosphate (R01826, EC 2.5.1.54). Catalysed by 3-deoxy-7-phosphoheptulonate synthase: B0909_04955.
Step 2: 2-Dehydro-3-deoxy-D-arabino-heptonate 7-phosphate => 3-Dehydroquinate. 2-Dehydro-3-deoxy-D-arabino-heptonate 7-phosphate <=> 3-Dehydroquinate + Orthophosphate (R03083, EC 4.2.3.4). Catalysed by 3-dehydroquinate synthase: B0909_20515.
Step 3: 3-Dehydroquinate => 3-Dehydroshikimate. 3-Dehydroquinate <=> 3-Dehydroshikimate + H2O (R03084, EC 4.2.1.10). Catalysed by 3-dehydroquinate dehydratase II: aroQ (B0909_06740), aroQ (B0909_14875).
Step 4: 3-Dehydroshikimate => Shikimate. Shikimate + NADP+ <=> 3-Dehydroshikimate + NADPH + H+ (R02413, EC 1.1.1.25). Catalysed by shikimate dehydrogenase: B0909_26235.
Step 5: Shikimate => Shikimate 3-phosphate. ATP + Shikimate <=> ADP + Shikimate 3-phosphate (R02412, EC 2.7.1.71). Catalysed by shikimate kinase: B0909_20510.
Step 6: Shikimate 3-phosphate => 5-O-(1-Carboxyvinyl)-3-phosphoshikimate. Phosphoenolpyruvate + Shikimate 3-phosphate <=> Orthophosphate + 5-O-(1-Carboxyvinyl)-3-phosphoshikimate (R03460, EC 2.5.1.19). Catalysed by 3-phosphoshikimate 1-carboxyvinyltransferase: B0909_10310.
Step 7: 5-O-(1-Carboxyvinyl)-3-phosphoshikimate => Chorismate. 5-O-(1-Carboxyvinyl)-3-phosphoshikimate <=> Chorismate + Orthophosphate (R01714, EC 4.2.3.5). Catalysed by chorismate synthase: B0909_09710.

## Tryptophan biosynthesis, chorismate => tryptophan (module M00023, complete in this genome)
Step 1: Chorismate => Anthranilate. Chorismate + Ammonia <=> Anthranilate + Pyruvate + H2O (R00985, EC 4.1.3.27). Catalysed by anthranilate synthase: B0909_01620. Alternatively: Chorismate + L-Glutamine <=> Anthranilate + Pyruvate + L-Glutamate (R00986, EC 4.1.3.27). Catalysed by anthranilate synthase: B0909_01620.
Step 2: Anthranilate => N-(5-Phospho-D-ribosyl)anthranilate. N-(5-Phospho-D-ribosyl)anthranilate + Diphosphate <=> Anthranilate + 5-Phospho-alpha-D-ribose 1-diphosphate (R01073, EC 2.4.2.18). Catalysed by anthranilate phosphoribosyltransferase: trpD (B0909_04595).
Step 3: N-(5-Phospho-D-ribosyl)anthranilate <=> 1-(2-Carboxyphenylamino)-1-deoxy-D-ribulose 5-phosphate (R03509, EC 5.3.1.24). Catalysed by phosphoribosylanthranilate isomerase: B0909_26305.
Step 4: 1-(2-Carboxyphenylamino)-1-deoxy-D-ribulose 5-phosphate => Indoleglycerol phosphate. 1-(2-Carboxyphenylamino)-1-deoxy-D-ribulose 5-phosphate <=> Indoleglycerol phosphate + CO2 + H2O (R03508, EC 4.1.1.48). Catalysed by indole-3-glycerol phosphate synthase: trpC (B0909_04590).
Step 5: Indoleglycerol phosphate => L-Tryptophan. L-Serine + Indoleglycerol phosphate <=> L-Tryptophan + D-Glyceraldehyde 3-phosphate + H2O (R02722, EC 4.2.1.20). Catalysed by tryptophan synthase alpha chain: B0909_26315; tryptophan synthase beta chain: trpB (B0909_26310).

## Ornithine biosynthesis, glutamate => ornithine (module M00028, complete in this genome)
Step 1: L-Glutamate => N-Acetyl-L-glutamate. Acetyl-CoA + L-Glutamate <=> CoA + N-Acetyl-L-glutamate (R00259, EC 2.3.1.1). Catalysed by glutamate N-acetyltransferase / amino-acid N-acetyltransferase: argJ (B0909_21035).
Step 2: N-Acetyl-L-glutamate => N-Acetyl-L-glutamate 5-phosphate. ATP + N-Acetyl-L-glutamate <=> ADP + N-Acetyl-L-glutamate 5-phosphate (R02649, EC 2.7.2.8). Catalysed by acetylglutamate kinase: argB (B0909_11565).
Step 3: N-Acetyl-L-glutamate 5-phosphate => N-Acetyl-L-glutamate 5-semialdehyde. N-Acetyl-L-glutamate 5-semialdehyde + Orthophosphate + NADP+ <=> N-Acetyl-L-glutamate 5-phosphate + NADPH + H+ (R03443, EC 1.2.1.38). Catalysed by N-acetyl-gamma-glutamyl-phosphate reductase: argC (B0909_07180).
Step 4: N-Acetyl-L-glutamate 5-semialdehyde => N-Acetylornithine. N-Acetylornithine + 2-Oxoglutarate <=> N-Acetyl-L-glutamate 5-semialdehyde + L-Glutamate (R02283, EC 2.6.1.11). Catalysed by acetylornithine/N-succinyldiaminopimelate aminotransferase: B0909_11310.
Step 5: N-Acetylornithine => L-Ornithine. N-Acetylornithine + H2O <=> Acetate + L-Ornithine (R00669, EC 3.5.1.16). Catalysed by acetylornithine deacetylase: argE (B0909_20335), argE (B0909_21675). Alternatively: N-Acetylornithine + L-Glutamate <=> L-Ornithine + N-Acetyl-L-glutamate (R02282, EC 2.3.1.35). Catalysed by glutamate N-acetyltransferase / amino-acid N-acetyltransferase: argJ.

## Glycolysis, core module involving three-carbon compounds (module M00002, complete in this genome)
Step 1: Glycerone phosphate <=> D-Glyceraldehyde 3-phosphate. D-Glyceraldehyde 3-phosphate <=> Glycerone phosphate (R01015, EC 5.3.1.1). Catalysed by triosephosphate isomerase (TIM): B0909_04905, B0909_24200.
Step 2: D-Glyceraldehyde 3-phosphate <=> 3-Phospho-D-glyceroyl phosphate. D-Glyceraldehyde 3-phosphate + Orthophosphate + NAD+ <=> 3-Phospho-D-glyceroyl phosphate + NADH + H+ (R01061, EC 1.2.1.12). Catalysed by glyceraldehyde 3-phosphate dehydrogenase (phosphorylating): gap (B0909_15210), gap (B0909_19890).
Step 3: 3-Phospho-D-glyceroyl phosphate <=> 3-Phospho-D-glycerate. ATP + 3-Phospho-D-glycerate <=> ADP + 3-Phospho-D-glyceroyl phosphate (R01512, EC 2.7.2.3). Catalysed by phosphoglycerate kinase: pgk (B0909_19870).
Step 4: 3-Phospho-D-glycerate <=> 2-Phospho-D-glycerate. 2-Phospho-D-glycerate <=> 3-Phospho-D-glycerate (R01518, EC 5.4.2.12). Catalysed by 2,3-bisphosphoglycerate-independent phosphoglycerate mutase: B0909_21285.
Step 5: 2-Phospho-D-glycerate <=> Phosphoenolpyruvate. 2-Phospho-D-glycerate <=> Phosphoenolpyruvate + H2O (R00658, EC 4.2.1.11). Catalysed by enolase 1/2/3: B0909_06410.
Step 6: Phosphoenolpyruvate => Pyruvate. ATP + Pyruvate <=> ADP + Phosphoenolpyruvate (R00200, EC 2.7.1.40). Catalysed by pyruvate kinase: pyk (B0909_19750).

## Threonine biosynthesis, aspartate => homoserine => threonine (module M00018, complete in this genome)
Step 1: L-Aspartate => 4-Phospho-L-aspartate. Reaction R00480 (B0909_16935), as in step 1 of module M00016.
Step 2: 4-Phospho-L-aspartate => L-Aspartate 4-semialdehyde. Reaction R02291 (B0909_00480), as in step 2 of module M00016.
Step 3: L-Aspartate 4-semialdehyde => L-Homoserine. L-Homoserine + NAD+ <=> L-Aspartate 4-semialdehyde + NADH + H+ (R01773, EC 1.1.1.3). Catalysed by homoserine dehydrogenase: B0909_05055. Alternatively: L-Homoserine + NADP+ <=> L-Aspartate 4-semialdehyde + NADPH + H+ (R01775, EC 1.1.1.3). Catalysed by homoserine dehydrogenase: B0909_05055.
Step 4: L-Homoserine => O-Phospho-L-homoserine. ATP + L-Homoserine <=> ADP + O-Phospho-L-homoserine (R01771, EC 2.7.1.39). Catalysed by homoserine kinase type II: B0909_09595.
Step 5: O-Phospho-L-homoserine => L-Threonine. O-Phospho-L-homoserine + H2O <=> L-Threonine + Orthophosphate (R01466, EC 4.2.3.1). Catalysed by threonine synthase: B0909_09540.

## Pentose phosphate pathway, non-oxidative phase, fructose-6P => ribose-5P (module M00007, complete in this genome)
Step 1: D-Fructose 6-phosphate + D-Glyceraldehyde 3-phosphate <=> D-Erythrose 4-phosphate + D-Xylulose 5-phosphate (R01067, EC 2.2.1.1). Catalysed by transketolase: B0909_03510, B0909_03515, tkt (B0909_19895).
Step 2: D-Erythrose 4-phosphate + D-Fructose 6-phosphate <=> Sedoheptulose 7-phosphate + D-Glyceraldehyde 3-phosphate. Sedoheptulose 7-phosphate + D-Glyceraldehyde 3-phosphate <=> D-Erythrose 4-phosphate + D-Fructose 6-phosphate (R08575, EC 2.2.1.2). Catalysed by transaldolase: tal (B0909_15480).
Step 3: Sedoheptulose 7-phosphate + D-Glyceraldehyde 3-phosphate <=> D-Ribose 5-phosphate + D-Xylulose 5-phosphate (R01641, EC 2.2.1.1). Catalysed by transketolase: B0909_03510, B0909_03515, tkt.
Step 4: D-Xylulose 5-phosphate <=> D-Ribulose 5-phosphate. D-Ribulose 5-phosphate <=> D-Xylulose 5-phosphate (R01529, EC 5.1.3.1). Catalysed by ribulose-phosphate 3-epimerase: B0909_03815.
Step 5: D-Ribulose 5-phosphate <=> D-Ribose 5-phosphate. D-Ribose 5-phosphate <=> D-Ribulose 5-phosphate (R01056, EC 5.3.1.6). Catalysed by ribose 5-phosphate isomerase A: rpiA (B0909_04940).

## Serine biosynthesis, glycerate-3P => serine (module M00020, complete in this genome)
Step 1: 3-Phospho-D-glycerate <=> 3-Phosphonooxypyruvate. 3-Phospho-D-glycerate + NAD+ <=> 3-Phosphonooxypyruvate + NADH + H+ (R01513, EC 1.1.1.95). Catalysed by D-3-phosphoglycerate dehydrogenase / 2-oxoglutarate reductase: B0909_20050, B0909_20145.
Step 2: 3-Phosphonooxypyruvate <=> O-Phospho-L-serine. O-Phospho-L-serine + 2-Oxoglutarate <=> 3-Phosphonooxypyruvate + L-Glutamate (R04173, EC 2.6.1.52). Catalysed by phosphoserine aminotransferase: B0909_20045.
Step 3: O-Phospho-L-serine => L-Serine. O-Phospho-L-serine + H2O <=> L-Serine + Orthophosphate (R00582, EC 3.1.3.3). Catalysed by phosphoserine phosphatase: serB (B0909_02860).

## Citrate cycle, first carbon oxidation, oxaloacetate => 2-oxoglutarate (module M00010, complete in this genome)
Step 1: Oxaloacetate + Acetyl-CoA => Citrate. Citrate + CoA <=> Acetyl-CoA + H2O + Oxaloacetate (R00351, EC 2.3.3.1). Catalysed by citrate synthase: gltA (B0909_06440), B0909_18955, B0909_18960.
Step 2: Citrate => Isocitrate. Citrate <=> cis-Aconitate + H2O (R01325, EC 4.2.1.3). Catalysed by aconitate hydratase: acnA (B0909_17890), acnA (B0909_25450); aconitate hydratase 2 / 2-methylisocitrate dehydratase: B0909_23345. Then: Isocitrate <=> cis-Aconitate + H2O (R01900, EC 4.2.1.3). Catalysed by aconitate hydratase: acnA; aconitate hydratase 2 / 2-methylisocitrate dehydratase: B0909_23345. Alternatively: Citrate <=> Isocitrate (R01324, EC 4.2.1.3). Catalysed by aconitate hydratase: acnA; aconitate hydratase 2 / 2-methylisocitrate dehydratase: B0909_23345.
Step 3: Isocitrate => 2-Oxoglutarate. Isocitrate + NADP+ <=> Oxalosuccinate + NADPH + H+ (R01899, EC 1.1.1.42). Catalysed by isocitrate dehydrogenase: B0909_03665. Then: Oxalosuccinate <=> 2-Oxoglutarate + CO2 (R00268, EC 1.1.1.42). Catalysed by isocitrate dehydrogenase: B0909_03665. Alternatively: Isocitrate + NADP+ <=> 2-Oxoglutarate + CO2 + NADPH + H+ (R00267, EC 1.1.1.42). Catalysed by isocitrate dehydrogenase: B0909_03665.

## Proline biosynthesis, glutamate => proline (module M00015, complete in this genome)
Step 1: L-Glutamate => L-Glutamyl 5-phosphate. ATP + L-Glutamate <=> ADP + L-Glutamyl 5-phosphate (R00239, EC 2.7.2.11). Catalysed by glutamate 5-kinase: B0909_25945.
Step 2: L-Glutamyl 5-phosphate => L-Glutamate 5-semialdehyde. L-Glutamate 5-semialdehyde + Orthophosphate + NADP+ <=> L-Glutamyl 5-phosphate + NADPH + H+ (R03313, EC 1.2.1.41). Catalysed by glutamate-5-semialdehyde dehydrogenase: B0909_25940.
Step 3: L-Glutamate 5-semialdehyde => (S)-1-Pyrroline-5-carboxylate. L-Glutamate 5-semialdehyde <=> (S)-1-Pyrroline-5-carboxylate + H2O (R03314). Non-enzymatic.
Step 4: (S)-1-Pyrroline-5-carboxylate => L-Proline. L-Proline + NADP+ <=> (S)-1-Pyrroline-5-carboxylate + NADPH + H+ (R01251, EC 1.5.1.2). Catalysed by pyrroline-5-carboxylate reductase: B0909_02055, B0909_17945.

## Arginine biosynthesis, ornithine => arginine (module M00844, complete in this genome)
Step 1: Carbamoyl phosphate + L-Ornithine => L-Citrulline. Carbamoyl phosphate + L-Ornithine <=> Orthophosphate + L-Citrulline (R01398, EC 2.1.3.3). Catalysed by ornithine carbamoyltransferase: argF (B0909_11305), B0909_11430.
Step 2: L-Citrulline + L-Aspartate => N-(L-Arginino)succinate. ATP + L-Citrulline + L-Aspartate <=> AMP + Diphosphate + N-(L-Arginino)succinate (R01954, EC 6.3.4.5). Catalysed by argininosuccinate synthase: B0909_25360.
Step 3: N-(L-Arginino)succinate => L-Arginine + Fumarate. N-(L-Arginino)succinate <=> Fumarate + L-Arginine (R01086, EC 4.3.2.1). Catalysed by argininosuccinate lyase: argH (B0909_14250), argH (B0909_20650).

## Cysteine biosynthesis, serine => cysteine (module M00021, complete in this genome)
Step 1: L-Serine => O-Acetyl-L-serine. L-Serine + Acetyl-CoA <=> O-Acetyl-L-serine + CoA (R00586, EC 2.3.1.30). Catalysed by serine O-acetyltransferase: cysE (B0909_05290).
Step 2: O-Acetyl-L-serine + Hydrogen sulfide => L-Cysteine. O-Acetyl-L-serine + Hydrogen sulfide <=> L-Cysteine + Acetate (R00897, EC 2.5.1.47). Catalysed by cysteine synthase: B0909_07310, cysK (B0909_11905).

## Methionine biosynthesis, aspartate => homoserine => methionine (module M00017, partly present)
Step 1: L-Aspartate => 4-Phospho-L-aspartate. Reaction R00480 (B0909_16935), as in step 1 of module M00016.
Step 2: 4-Phospho-L-aspartate => L-Aspartate 4-semialdehyde. Reaction R02291 (B0909_00480), as in step 2 of module M00016.
Step 3: L-Aspartate 4-semialdehyde => L-Homoserine. Reaction R01773 (B0909_05055), as in step 3 of module M00018. Alternatively: Reaction R01775 (B0909_05055), as in step 3 of module M00018.
Step 4: L-Homoserine => O-Succinyl-L-homoserine. Succinyl-CoA + L-Homoserine <=> CoA + O-Succinyl-L-homoserine (R01777, EC 2.3.1.46). Catalysed by homoserine O-succinyltransferase/O-acetyltransferase: B0909_25635.
Step 5: O-Succinyl-L-homoserine => L-Cystathionine. Reaction R03260. No gene is listed for this step.
Step 6: From the product of step 3: L-Homoserine => O-Phospho-L-homoserine. Reaction R01771 (B0909_09595), as in step 4 of module M00018.
Step 7: O-Phospho-L-homoserine => L-Cystathionine. Reaction R13363. No gene is listed for this step.
Step 8: L-Cystathionine => L-Homocysteine. L-Cystathionine + H2O <=> L-Homocysteine + Ammonia + Pyruvate (R01286, EC 4.4.1.13). Catalysed by cysteine-S-conjugate beta-lyase: B0909_05100; cysteine-S-conjugate beta-lyase: B0909_16700.
Step 9: L-Homocysteine => L-Methionine. 5-Methyltetrahydrofolate + L-Homocysteine <=> Tetrahydrofolate + L-Methionine (R00946, EC 2.1.1.13). Catalysed by 5-methyltetrahydrofolate--homocysteine methyltransferase: B0909_02325. Alternatively: 5-Methyltetrahydropteroyltri-L-glutamate + L-Homocysteine <=> Tetrahydropteroyltri-L-glutamate + L-Methionine (R04405, EC 2.1.1.14). Catalysed by 5-methyltetrahydropteroyltriglutamate--homocysteine methyltransferase: B0909_20785.

## Phenylalanine biosynthesis, chorismate => phenylpyruvate => phenylalanine (module M00024, partly present)
Step 1: Chorismate <=> Prephenate (R01715, EC 5.4.99.5). Catalysed by chorismate mutase: B0909_25530.
Step 2: Prephenate => Phenylpyruvate. Prephenate <=> Phenylpyruvate + H2O + CO2 (R01373, EC 4.2.1.51). Catalysed by prephenate dehydratase: B0909_12995.
Step 3: Phenylpyruvate => L-Phenylalanine. L-Phenylalanine + 2-Oxoglutarate <=> Phenylpyruvate + L-Glutamate (R00694, EC 2.6.1.1, 2.6.1.9). Catalysed by aspartate aminotransferase: B0909_02115, B0909_19025; histidinol-phosphate aminotransferase: B0909_08320, B0909_20580.

## Isoleucine biosynthesis, pyruvate => 2-oxobutanoate (module M00535, partly present)
Step 1: Pyruvate => (R)-2-Methylmalate. Reaction R07399. No gene is listed for this step.
Step 2: (R)-2-Methylmalate => 2-Methylmaleate. (R)-2-Methylmalate <=> 2-Methylmaleate + H2O (R03896, EC 4.2.1.35). Catalysed by 3-isopropylmalate/(R)-2-methylmalate dehydratase large subunit: leuC (B0909_25580); 3-isopropylmalate/(R)-2-methylmalate dehydratase small subunit: leuD (B0909_25995).
Step 3: 2-Methylmaleate => D-erythro-3-Methylmalate. 2-Methylmaleate + H2O <=> D-erythro-3-Methylmalate (R03898, EC 4.2.1.35). Catalysed by 3-isopropylmalate/(R)-2-methylmalate dehydratase large subunit: leuC; 3-isopropylmalate/(R)-2-methylmalate dehydratase small subunit: leuD.
Step 4: D-erythro-3-Methylmalate => 2-Oxobutanoate. 2-Oxobutanoate + CO2 + NADH + H+ <=> D-erythro-3-Methylmalate + NAD+ (R00994, EC 1.1.1.85). Catalysed by 3-isopropylmalate dehydrogenase: leuB (B0909_26000).

## Further reactions
- N-Acetyl-L-citrulline => L-Citrulline. N-Acetyl-L-citrulline + H2O <=> Acetate + L-Citrulline (R09107, EC 3.5.1.16). Catalysed by acetylornithine deacetylase: argE.
- L-Threonine => 2-Oxobutanoate. L-Threonine <=> 2-Oxobutanoate + Ammonia (R00996, EC 4.3.1.19). Catalysed by threonine dehydratase: ilvA (B0909_07380), eutB (B0909_16535), B0909_25715.
- L-Methionine => S-Adenosyl-L-methionine. Orthophosphate + Diphosphate + S-Adenosyl-L-methionine <=> ATP + L-Methionine + H2O (R00177, EC 2.5.1.6). Catalysed by S-adenosylmethionine synthetase: B0909_11660.
- S-Adenosyl-L-homocysteine => S-Ribosyl-L-homocysteine. S-Adenosyl-L-homocysteine + H2O <=> S-Ribosyl-L-homocysteine + Adenine (R00194, EC 3.2.2.9). Catalysed by adenosylhomocysteine nucleosidase: B0909_12055.
- L-Arginine => L-Ornithine + Urea. L-Arginine + H2O <=> L-Ornithine + Urea (R00551, EC 3.5.3.1). Catalysed by arginase: B0909_06140, rocF (B0909_17720).
- D-Fructose 1,6-bisphosphate <=> D-Glyceraldehyde 3-phosphate. D-Fructose 1,6-bisphosphate <=> Glycerone phosphate + D-Glyceraldehyde 3-phosphate (R01068, EC 4.1.2.13). Catalysed by fructose-bisphosphate aldolase, class I: B0909_19865; fructose-bisphosphate aldolase, class II: B0909_24205.
- Prephenate => 3-(4-Hydroxyphenyl)pyruvate. Prephenate + NAD+ <=> 3-(4-Hydroxyphenyl)pyruvate + CO2 + NADH + H+ (R01728, EC 1.3.1.12). Catalysed by cyclohexadieny/prephenate dehydrogenase: B0909_20585.
- 3-(4-Hydroxyphenyl)pyruvate => L-Tyrosine. L-Tyrosine + 2-Oxoglutarate <=> 3-(4-Hydroxyphenyl)pyruvate + L-Glutamate (R00734, EC 2.6.1.1, 2.6.1.9). Catalysed by aspartate aminotransferase: B0909_02115, B0909_19025; histidinol-phosphate aminotransferase: B0909_08320, B0909_20580.
- L-Arogenate => L-Tyrosine. L-Arogenate + NAD+ <=> L-Tyrosine + CO2 + NADH + H+ (R00732, EC 1.3.1.43). Catalysed by cyclohexadieny/prephenate dehydrogenase: B0909_20585.
- L-Arogenate => L-Phenylalanine. L-Arogenate <=> L-Phenylalanine + H2O + CO2 (R00691, EC 4.2.1.51). Catalysed by prephenate dehydratase: B0909_12995.
- D-Ribose 5-phosphate => 5-Phospho-alpha-D-ribose 1-diphosphate. ATP + D-Ribose 5-phosphate <=> AMP + 5-Phospho-alpha-D-ribose 1-diphosphate (R01049, EC 2.7.6.1). Catalysed by ribose-phosphate pyrophosphokinase: B0909_02015.
- Pyruvate => Oxaloacetate. ATP + Pyruvate + HCO3- <=> ADP + Orthophosphate + Oxaloacetate (R00344, EC 6.4.1.1). Catalysed by pyruvate carboxylase: pyc (B0909_25675).
- 3-Methyl-2-oxobutanoic acid => alpha-Isopropylmalate. alpha-Isopropylmalate + CoA <=> Acetyl-CoA + 3-Methyl-2-oxobutanoic acid + H2O (R01213, EC 2.3.3.13). Catalysed by 2-isopropylmalate synthase: leuA (B0909_01760).
- alpha-Isopropylmalate => (2R,3S)-3-Isopropylmalate. (2R,3S)-3-Isopropylmalate <=> alpha-Isopropylmalate (R10170, EC 4.2.1.33). Catalysed by 3-isopropylmalate/(R)-2-methylmalate dehydratase large subunit: leuC; 3-isopropylmalate/(R)-2-methylmalate dehydratase small subunit: leuD.
- (2R,3S)-3-Isopropylmalate => 4-Methyl-2-oxopentanoate. (2R,3S)-3-Isopropylmalate + NAD+ <=> 4-Methyl-2-oxopentanoate + CO2 + NADH + H+ (R10052, EC 1.1.1.85). Catalysed by 3-isopropylmalate dehydrogenase: leuB.
- L-Aspartate <=> Oxaloacetate. L-Aspartate + 2-Oxoglutarate <=> Oxaloacetate + L-Glutamate (R00355, EC 2.6.1.1). Catalysed by aspartate aminotransferase: B0909_02115, B0909_19025.
- L-Glutamate => L-Glutamine. ATP + L-Glutamate + Ammonia <=> ADP + Orthophosphate + L-Glutamine (R00253, EC 6.3.1.2). Catalysed by glutamine synthetase: B0909_00875, B0909_02390, glnA (B0909_04170), B0909_10615, B0909_12535, glnT (B0909_19475).
- L-Glutamine => L-Glutamate. 2 L-Glutamate + NADP+ <=> L-Glutamine + 2-Oxoglutarate + NADPH + H+ (R00114, EC 1.4.1.13). Catalysed by glutamate synthase (NADPH) large chain: B0909_12765, B0909_19640; glutamate synthase (NADPH) small chain: B0909_19645.
- L-Threonine <=> Glycine. L-Threonine <=> Glycine + Acetaldehyde (R00751, EC 4.1.2.48). Catalysed by threonine aldolase: B0909_19635.
- Glycine <=> L-Serine. 5,10-Methylenetetrahydrofolate + Glycine + H2O <=> Tetrahydrofolate + L-Serine (R00945, EC 2.1.2.1). Catalysed by glycine hydroxymethyltransferase: B0909_07525.
- L-Serine => Pyruvate. L-Serine <=> Pyruvate + Ammonia (R00220, EC 4.3.1.17, 4.3.1.19). Catalysed by L-serine dehydratase: B0909_04230; threonine dehydratase: ilvA, eutB, B0909_25715.
- L-Ornithine => L-Proline. L-Ornithine <=> L-Proline + Ammonia (R00671, EC 4.3.1.12). Catalysed by ornithine cyclodeaminase: B0909_17715, B0909_19190.
- (S)-1-Pyrroline-5-carboxylate => L-Proline. L-Proline + NAD+ <=> (S)-1-Pyrroline-5-carboxylate + NADH + H+ (R01248, EC 1.5.1.2). Catalysed by pyrroline-5-carboxylate reductase: B0909_02055, B0909_17945.
- O-Phospho-L-serine => L-Cysteine. O-Phospho-L-serine + Hydrogen sulfide <=> L-Cysteine + Orthophosphate (R07274, EC 2.5.1.47). Catalysed by cysteine synthase: B0909_07310, cysK.
- L-Histidinol => L-Histidine. L-Histidinol + 2 NAD+ + H2O <=> L-Histidine + 2 NADH + 2 H+ (R01158, EC 1.1.1.23). Catalysed by histidinol dehydrogenase: hisD.
- L-Leucine <=> 4-Methyl-2-oxopentanoate. L-Leucine + 2-Oxoglutarate <=> 4-Methyl-2-oxopentanoate + L-Glutamate (R01090, EC 2.6.1.42). Catalysed by branched-chain amino acid aminotransferase: B0909_09095.

## Modules complete in this genome
- Valine/isoleucine biosynthesis, pyruvate => valine / 2-oxobutanoate => isoleucine (M00019)
- Serine biosynthesis, glycerate-3P => serine (M00020)
- Cysteine biosynthesis, serine => cysteine (M00021)
- Shikimate pathway, phosphoenolpyruvate + erythrose-4P => chorismate (M00022)
- Tryptophan biosynthesis, chorismate => tryptophan (M00023)
- Histidine biosynthesis, PRPP => histidine (M00026)
- Ornithine biosynthesis, glutamate => ornithine (M00028)
- Citrate cycle, first carbon oxidation, oxaloacetate => 2-oxoglutarate (M00010)
- Glycolysis, core module involving three-carbon compounds (M00002)
- PRPP biosynthesis, ribose-5P => PRPP (M00005)
- Pentose phosphate pathway, non-oxidative phase, fructose-6P => ribose-5P (M00007)
- Proline biosynthesis, glutamate => proline (M00015)
- Lysine biosynthesis, succinyl-DAP pathway, aspartate => lysine (M00016)
- Threonine biosynthesis, aspartate => homoserine => threonine (M00018)
- Isoleucine biosynthesis, threonine => 2-oxobutanoate => isoleucine (M00570)
- Leucine biosynthesis, 2-oxoisovalerate => 2-oxoisocaproate (M00432)
- Arginine biosynthesis, ornithine => arginine (M00844)
